Glutamate metabolism in Enterococcus faecalis B1385
Subsystem of AGORA2 Enterococcus faecalis B1385, a genome-scale metabolic model of Enterococcus faecalis B1385, version 2.01. It holds 6 reactions and 6 genes.

1. glutamate racemase, EC 5.1.1.3
   D-Glutamate <=> L-glutamate  (cytosol)
   Genes: 1151212.3.2013.peg
   MetaNetX MNXR31606

2. L-Alanine Transaminase, EC 2.6.1.2
   2-Oxoglutarate + L-alanine <=> L-glutamate + Pyruvate  (cytosol)
   Genes: 1151212.3.1830.peg
   Rhea 19456; KEGG R00258; MetaNetX MNXR95698

3. Glutamine Synthetase, EC 6.3.1.2
   ATP + L-glutamate + Ammonium => ADP + L-glutamine + H+ + phosphate  (cytosol)
   Genes: 1151212.3.1025_18.peg
   Rhea 16172; KEGG R00253; MetaNetX MNXR100024

4. L-Glutamate:NADP+ oxidoreductase (transaminating), EC 1.4.1.13
   2 L-glutamate + NADP+ <=> 2-Oxoglutarate + L-glutamine + H+ + NADPH  (cytosol)
   Genes: unknown gene and (QAM_RS07720 or QAM_RS07620)
   MetaNetX MNXR31609

5. glutamate synthase (NADH2), EC 1.4.1.13
   2-Oxoglutarate + L-glutamine + H+ + NADH => 2 L-glutamate + NAD+  (cytosol)
   Genes: 1151212.3.736_2.peg
   MetaNetX MNXR31608

6. 1-pyrroline-5-carboxylate dehydrogenase, EC 1.5.1.12
   1-Pyrroline-5-carboxylate + 2 H2O + NAD+ => L-glutamate + H+ + NADH  (cytosol)
   MetaNetX MNXR69619